One subsystem of P3_B4 (Mvgnu/glyclact), a genome-scale metabolic model of an organism or community that the file does not name: 16 reactions and 24 genes.
The model file names no subsystems; reactions are grouped by the subsystem or pathway that their identifiers have in BiGG, VMH, KEGG or MetaCyc, so a group may be only a fragment of its pathway.

1. Aspartate kinase, EC 2.7.2.4
   L-Aspartate + ATP <=> 4-Phospho-L-aspartate + ADP  (cytosol)
   Genes: IMMFLOJA_00610 or IMMFLOJA_05608

2. Aspartate-semialdehyde dehydrogenase, EC 1.2.1.11
   L-Aspartate 4-semialdehyde + NADP+ + Phosphate <=> 4-Phospho-L-aspartate + H+ + NADPH  (cytosol)
   Genes: IMMFLOJA_03453 or IMMFLOJA_05609

3. L-allo-threonine dehydrogenase, EC 1.1.1.381
   L-Allo-threonine + NADP+ <=> L-2-Amino-3-oxobutanoate + H+ + NADPH  (cytosol)
   Genes: IMMFLOJA_01467

4. Homoserine dehydrogenase (NADPH), EC 1.1.1.3
   L-Homoserine + NADP+ <=> L-Aspartate 4-semialdehyde + H+ + NADPH  (cytosol)
   Genes: IMMFLOJA_03209 or IMMFLOJA_04042

5. Dihydrodipicolinate synthase
   L-Aspartate 4-semialdehyde + Pyruvate => 2,3-Dihydrodipicolinate + 2 H2O + H+  (cytosol)
   Genes: IMMFLOJA_05607 or IMMFLOJA_06038

6. Dihydrodipicolinate reductase (NADPH), EC 1.3.1.26
   2,3-Dihydrodipicolinate + H+ + NADPH => NADP+ + 2,3,4,5-Tetrahydrodipicolinate  (cytosol)
   Genes: IMMFLOJA_00323

7. Tetrahydrodipicolinate succinylase, EC 2.3.1.117
   H2O + Succinyl-CoA + 2,3,4,5-Tetrahydrodipicolinate => CoA + N-Succinyl-2-L-amino-6-oxoheptanedioate  (cytosol)
   Genes: IMMFLOJA_03766

8. Succinyldiaminopimelate transaminase, EC 2.6.1.17
   2-Oxoglutarate + N-Succinyl-LL-2,6-diaminoheptanedioate <=> L-Glutamate + N-Succinyl-2-L-amino-6-oxoheptanedioate  (cytosol)
   Genes: IMMFLOJA_03046 or IMMFLOJA_05517

9. Homoserine kinase, EC 2.7.1.39
   ATP + L-Homoserine => ADP + H+ + O-Phospho-L-homoserine  (cytosol)
   Genes: IMMFLOJA_00754

10. Threonine synthase, EC 4.2.3.1
   H2O + O-Phospho-L-homoserine => Phosphate + L-Threonine  (cytosol)
   Genes: IMMFLOJA_00753

11. Succinyl-diaminopimelate desuccinylase, EC 3.5.1.18
   H2O + N-Succinyl-LL-2,6-diaminoheptanedioate => LL-2,6-Diaminoheptanedioate + Succinate  (cytosol)
   Genes: IMMFLOJA_01481 or IMMFLOJA_02033 or IMMFLOJA_02238

12. Diaminopimelate epimerase, EC 5.1.1.7
   LL-2,6-Diaminoheptanedioate <=> Meso-2,6-Diaminoheptanedioate  (cytosol)
   Genes: IMMFLOJA_01042 or IMMFLOJA_05711

13. Diaminopimelate decarboxylase, EC 4.1.1.20
   Meso-2,6-Diaminoheptanedioate + H+ => CO2 + L-Lysine  (cytosol)
   Genes: IMMFLOJA_00206

14. Lysine 2,3-aminomutase, EC 5.4.3.2
   L-Lysine <=> (3S)-3,6-Diaminohexanoate  (cytosol)
   Genes: IMMFLOJA_02241

15. Lysine decarboxylase, EC 4.1.1.18
   H+ + L-Lysine => 1,5-Diaminopentane + CO2  (cytosol)
   Genes: IMMFLOJA_04780 or IMMFLOJA_05611

16. L-allo-Threonine Aldolase
   L-Allo-threonine => Acetaldehyde + Glycine  (cytosol)

Subsystem: Threonine and Lysine Metabolism